Path2Models BMID000000140585: D-Glutamine and D-glutamate metabolism
Organism: Francisella tularensis subsp. tularensis (strain WY96-3418)
7 reactions and 8 genes.
The model assigns no subsystems; reactions are grouped by the KEGG pathway of their KEGG reaction, so a group may be only a fragment of its pathway. Arrows are two-way because the pipeline did not curate directions.

1. L-Glutamine amidohydrolase (MNXR32746_i), EC 1.4.1.13, 1.4.7.1, 3.5.1.2, 3.5.1.38, 4.3.3.6, 6.3.5.4, 6.3.5.5
   H2O + L-glutamine zwitterion ⇌ NH4(+) + L-glutamate  (intracellular)
   Genes: FTW_1896 or FTW_1895
   KEGG R00256

2. L-Glutamate:NADP+ oxidoreductase (deaminating) (MNXR33333_i), EC 1.4.1.13, 1.4.1.2, 1.4.1.3, 1.4.1.4
   H2O + NADP(+) + L-glutamate ⇌ H(+) + NH4(+) + 2-oxoglutarate + NADPH  (intracellular)
   Genes: FTW_0766 or FTW_1208 or FTW_1295
   KEGG R00248

3. L-glutamate:NAD+ oxidoreductase (deaminating) (MNXR32818_i), EC 1.4.1.2, 1.4.1.3, 1.4.1.4
   H2O + NAD(+) + L-glutamate ⇌ H(+) + NADH(2-) + NH4(+) + 2-oxoglutarate  (intracellular)
   Genes: FTW_0766 or FTW_1208 or FTW_1295
   KEGG R00243

4. D-Glutamine amidohydrolase (MNXR6613_i), EC 3.5.1.2, 3.5.1.35, 3.5.1.38
   NH4(+) + D-glutamate ⇌ D-glutamine + H2O  (intracellular)
   Genes: FTW_1896
   KEGG R01579

5. glutamate racemase (MNXR31606_i), EC 5.1.1.3
   L-glutamate ⇌ D-glutamate  (intracellular)
   Genes: FTW_1244
   KEGG R00260

6. UDP-N-acetylmuramoyl-L-alanine:D-glutamate ligase(ADP-forming) (MNXR5205_i), EC 6.3.2.9
   H(+) + ADP + phosphate + UDP-N-acetylmuramoyl-L-alanyl-D-glutamate(4-) ⇌ UDP-N-acetylmuramoyl-L-alaninate(3-) + ATP + D-glutamate  (intracellular)
   Genes: FTW_1619
   KEGG R02783

7. UDP-N-acetylmuramate:L-alanine ligase (ADP-forming) (MNXR55986_i), EC 6.3.2.8
   H(+) + UDP-N-acetylmuramoyl-L-alaninate(3-) + ADP + phosphate ⇌ ATP + L-alanine zwitterion + UDP-N-acetyl-alpha-D-muramate  (intracellular)
   Genes: FTW_1852
   KEGG R03193

Genes: FTW_0766, FTW_1208, FTW_1295, FTW_1896, FTW_1895, FTW_1852, FTW_1619, FTW_1244